pyrimidine deoxyribonucleotides de novo biosynthesis I in an organism or community that the file does not name
Subsystem of bin_067 (David-Lee86/min-com-choc), a genome-scale metabolic model of an organism or community that the file does not name. It holds 9 reactions and 14 genes.

- H2O + CTP => H+ + phosphate + CDP in the cytosol. CTP diphosphohydrolase, no gene assigned.
- CDP + a reduced thioredoxin => dCDP + an oxidized thioredoxin + H2O in the cytosol. CDPREDUCT-RXN, encoded by (bin_067_contig45_37900_38589_-) or (bin_067_contig45_38610_39014_-) or (bin_067_contig45_39210_40067_-) or (bin_067_contig45_37349_37879_-) or (bin_067_contig45_36921_37325_-).
- ATP + dCDP => ADP + dCTP in the cytosol. ATP:nucleoside-diphosphate phosphatransferase, encoded by bin_067_contig4_668567_668995_-.
- UDP + a reduced thioredoxin => dUDP + an oxidized thioredoxin + H2O in the cytosol. UDPREDUCT-RXN, encoded by (bin_067_contig45_37900_38589_-) or (bin_067_contig45_38610_39014_-) or (bin_067_contig45_39210_40067_-) or (bin_067_contig45_37349_37879_-) or (bin_067_contig45_36921_37325_-).
- ATP + dUDP => ADP + dUTP in the cytosol. ATP:nucleoside-diphosphate phosphatransferase, encoded by bin_067_contig4_668567_668995_-.
- dUTP + H2O => H+ + dUMP + diphosphate in the cytosol. dUTP nucleotidohydrolase, encoded by (bin_067_contig42_123281_123736_-) or (bin_067_contig8_300703_300864_-) or (bin_067_contig45_21522_21920_+) or (bin_067_contig4_72943_73398_+).
- a 5,10-methylenetetrahydrofolate + dUMP => dTMP + a 7,8-dihydrofolate in the cytosol. 5,10-Methylenetetrahydrofolate:dUMP C-methyltransferase, encoded by (bin_067_contig4_340640_341056_+) or (bin_067_contig4_340288_340671_+).
- ATP + dTMP => ADP + dTDP in the cytosol. ATP:dTMP phosphotransferase, encoded by (bin_067_contig45_45391_45819_+) or (bin_067_contig45_45209_45367_+).
- ATP + dTDP => ADP + dTTP in the cytosol. ATP:nucleoside-diphosphate phosphatransferase, encoded by bin_067_contig4_668567_668995_-.

Genes: bin_067_contig4_340640_341056_+, bin_067_contig4_340288_340671_+, bin_067_contig45_45391_45819_+, bin_067_contig45_45209_45367_+, bin_067_contig42_123281_123736_-, bin_067_contig8_300703_300864_-, bin_067_contig45_21522_21920_+, bin_067_contig4_72943_73398_+, bin_067_contig4_668567_668995_-, bin_067_contig45_37900_38589_-, bin_067_contig45_38610_39014_-, bin_067_contig45_39210_40067_-, bin_067_contig45_37349_37879_-, bin_067_contig45_36921_37325_-